Stanieria-Cyanosphaera (paromita98/RECONSTRUCTION-OF-GENOME-SCALE-METABOLIC-MODEL): LWP-GS
Organism: Stanieria cyanosphaera
7 reactions and 3 genes.

- NADP + 5-10-Methylenetetrahydrofolate <=> NADPH + 5-10-Methenyltetrahydrofolate in the cytosol. 5,10-methylenetetrahydrofolate:NADP+ oxidoreductase (EC 1.5.1.5), encoded by NC_019748_1_1893774_1892914.
- H2O + 5-10-Methenyltetrahydrofolate <=> H+ + 10-Formyltetrahydrofolate in the cytosol. 5,10-Methenyltetrahydrofolate 5-hydrolase(decyclizing) (EC 3.5.4.9), encoded by NC_019748_1_1893762_1892908.
- H+ + Acetyl-CoA + H4MPT => CoA + CO + 5-Methyl-H4MPT in the cytosol. carbon monoxide dehydrogenase/acetyl-CoA synthase (CODH/ACS) (EC 1.2.7.4), no gene assigned. Closed in the default model.
- H2O + CO + 2 Oxidizedferredoxin <=> 3 H+ + CO2 + 2 Reducedferredoxin in the cytosol. carbon-monoxide,water:ferredoxin oxidoreductase (EC 1.2.7.4), no gene assigned.
- H+ + CO2 + 2 Reducedferredoxin => Formate + 2 Oxidizedferredoxin in the cytosol. formate dehydrogenase (ferredoxin) (EC 1.17.99.7), encoded by NC_019748_1_1716230_1718476.
- ATP + Formate + Tetrahydrofolate => Phosphate + ADP + 10-Formyltetrahydrofolate in the cytosol. Formate:tetrahydrofolate ligase (ADP-forming) (EC 6.3.4.3), no gene assigned.
- H+ + Formate => CO2 + H2 in the cytosol. formate dehydrogenase (hydrogenase) (EC 1.17.99.7), encoded by NC_019748_1_1716230_1718476.

Genes: NC_019748_1_1893774_1892914, NC_019748_1_1893762_1892908, NC_019748_1_1716230_1718476